Anthocyanin biosynthesis in Lacticaseibacillus paracasei
Subsystem of Lactobacillus paracasei strain DPC4206 (Tjmoutinho/Lactobacillus), a genome-scale metabolic model of Lacticaseibacillus paracasei. It holds 6 reactions and 1 gene.
The model file names no subsystems; reactions are grouped by the subsystem or pathway that their identifiers have in BiGG, VMH, KEGG or MetaCyc, so a group may be only a fragment of its pathway.

- 4-Coumaroyl-CoA + Pelargonin <=> CoA + Pelargonidin 3-O-beta-D-glucoside 5-O-(6-coumaroyl-beta-D-glucoside) in the cytosol. hydroxycinnamoyl-CoA:anthocyanidin 3,5-diglucoside 5-O-glucoside-6'''-O-hydroxycinnamoyltransferase (EC 2.3.1.153), encoded by 1597__SBML_DOTqSBML_DOT__peg_._2839.
- Caffeoyl-CoA + Cyanin <=> CoA + Cyanidin 3-glucoside 5-caffeoylglucoside in the cytosol. hydroxycinnamoyl-CoA:anthocyanidin 3,5-diglucoside 5-O-glucoside-6'''-O-hydroxycinnamoyltransferase (EC 2.3.1.153), encoded by 1597__SBML_DOTqSBML_DOT__peg_._2839.
- Caffeoyl-CoA + Delphin <=> CoA + Delphinidin 3-glucoside 5-caffoyl-glucoside in the cytosol. hydroxycinnamoyl-CoA:anthocyanidin 3,5-diglucoside 5-O-glucoside-6'''-O-hydroxycinnamoyltransferase (EC 2.3.1.153), encoded by 1597__SBML_DOTqSBML_DOT__peg_._2839.
- 4-Coumaroyl-CoA + Delphin <=> CoA + Delphinidin 3-O-beta-D-glucoside 5-O-(6-coumaroyl-beta-D-glucoside) in the cytosol. hydroxycinnamoyl-CoA:anthocyanidin 3,5-diglucoside 5-O-glucoside-6'''-O-hydroxycinnamoyltransferase (EC 2.3.1.153), encoded by 1597__SBML_DOTqSBML_DOT__peg_._2839.
- Caffeoyl-CoA + Pelargonin <=> CoA + Pelargonidin 3-glucoside 5-caffeoylglucoside in the cytosol. hydroxycinnamoyl-CoA:anthocyanidin 3,5-diglucoside 5-O-glucoside-6'''-O-hydroxycinnamoyltransferase (EC 2.3.1.153), encoded by 1597__SBML_DOTqSBML_DOT__peg_._2839.
- 4-Coumaroyl-CoA + Cyanin <=> CoA + Cyanidin 3-O-beta-D-glucoside 5-O-(6-coumaroyl-beta-D-glucoside) in the cytosol. hydroxycinnamoyl-CoA:anthocyanidin 3,5-diglucoside 5-O-glucoside-6'''-O-hydroxycinnamoyltransferase (EC 2.3.1.153), encoded by 1597__SBML_DOTqSBML_DOT__peg_._2839.